Biotin metabolism in Enterococcus faecalis 2630V05
Subsystem of AGORA2 Enterococcus faecalis 2630V05, a genome-scale metabolic model of Enterococcus faecalis 2630V05, version 2.01. It holds 3 reactions and 4 genes.

- L-alanine + H+ + Pimeloyl-CoA <=> 8-Amino-7-oxononanoate + CO2 + CoA in the cytosol. 8-amino-7-oxononanoate synthase (EC 2.3.1.47), no gene assigned. MetaNetX MNXR733.
- 8-Amino-7-oxononanoate + S-Adenosyl-L-methionine <=> S-Adenosyl-4-methylthio-2-oxobutanoate + 7,8-Diaminononanoate in the cytosol. adenosylmethionine-8-amino-7-oxononanoate transaminase (EC 2.6.1.62), encoded by 1151196.3.2566.peg. MetaNetX MNXR700.
- Holocarboxylase (biotin covalent bound to Lys residue of apoC) + ATP + Bicarbonate => ADP + Carboxybiotin-carboxyl-carrier protein + H+ + phosphate in the cytosol. biotin-carboxyl-carrier-protein:carbon-dioxide ligase (ADP-forming), encoded by Q9M_RS11130 and Q9M_RS16010 and unknown gene and Q9M_RS11140.

Genes: 1151196.3.2566.peg, Q9M_RS11130, Q9M_RS16010, Q9M_RS11140